One subsystem of 84110.0 (lanl/friendlyNets), a genome-scale metabolic model of Slackia heliotrinireducens: 3 reactions and 3 genes.
The model file names no subsystems; reactions are grouped by the subsystem or pathway that their identifiers have in BiGG, VMH, KEGG or MetaCyc, so a group may be only a fragment of its pathway.

reaction | equation | compartment | EC | gene rule | PMID
dTTP:alpha-D-glucose-1-phosphate thymidylyltransferase | Glucose-1-phosphate + TTP → PPi + dTDPglucose | cytosol | 2.7.7.24 | VEH00833.1 | -
dTDPglucose 4,6-hydro-lyase | dTDPglucose → dTDP-4-oxo-6-deoxy-D-glucose + H2O | cytosol | 4.2.1.46 | VEH00831.1 | -
dTDP-6-deoxy-L-mannose:NADP+ 4-oxidoreductase | dTDP-rhamnose + NADP ⇌ dTDP-4-oxo-L-rhamnose + NADPH + H+ | cytosol | 1.1.1.133 | VEH00332.1 | -

Subsystem: Streptomycin biosynthesis